One subsystem of filtered-Reactions.tbl (DriesClose/Validation-PaRMMoSaHN), a genome-scale metabolic model of an organism or community that the file does not name: 38 reactions and 3 genes.

reaction | equation | compartment | EC | gene rule | PMID
Succinyl-CoA:acetyl-CoA C-acyltransferase | CoA + 3-Oxoadipyl-CoA => Acetyl-CoA + Succinyl-CoA | cytosol | 2.3.1.9, 2.3.1.16 | HFBJIN_02335 or HFBJIN_18645 | -
acetyl-CoA:propanoyl-CoA 2-C-acetyltransferase | Acetyl-CoA + Propionyl-CoA <=> CoA + 2-Methylacetoacetyl-CoA | cytosol | 2.3.1.9, 2.3.1.16 | HFBJIN_02335 or HFBJIN_18645 | -
butanoyl-CoA:acetyl-CoA C-butanoyltransferase | Acetyl-CoA + Butyryl-CoA <=> CoA + 3-Oxohexanoyl-CoA | cytosol | 2.3.1.9, 2.3.1.16 | HFBJIN_02335 or HFBJIN_18645 | -
(S)-Hydroxyhexanoyl-CoA:NAD+ oxidoreductase | NAD + (S)-Hydroxyhexanoyl-CoA <=> H+ + NADH + 3-Oxohexanoyl-CoA | cytosol | 1.1.1.35 | HFBJIN_01740 | -
Octanoyl-CoA:acetyl-CoA C-acyltransferase | Acetyl-CoA + Octanoyl-CoA <=> CoA + 3-Oxodecanoyl-CoA | cytosol | 2.3.1.9, 2.3.1.16 | HFBJIN_02335 or HFBJIN_18645 | -
(S)-Hydroxydecanoyl-CoA:NAD+ oxidoreductase | NAD + (S)-Hydroxydecanoyl-CoA <=> H+ + NADH + 3-Oxodecanoyl-CoA | cytosol | 1.1.1.35 | HFBJIN_01740 | -
myristoyl-CoA:acetylCoA C-myristoyltransferase | Acetyl-CoA + Myristoyl-CoA <=> CoA + 3-Oxopalmitoyl-CoA | cytosol | 2.3.1.9, 2.3.1.16 | HFBJIN_02335 or HFBJIN_18645 | -
(S)-3-Hydroxyhexadecanoyl-CoA:NAD+ oxidoreductase | NAD + (S)-3-Hydroxyhexadecanoyl-CoA <=> H+ + NADH + 3-Oxopalmitoyl-CoA | cytosol | 1.1.1.35 | HFBJIN_01740 | -
Decanoyl-CoA:acetyl-CoA C-acyltransferase | Acetyl-CoA + Decanoyl-CoA <=> CoA + 3-Oxododecanoyl-CoA | cytosol | 2.3.1.9, 2.3.1.16 | HFBJIN_02335 or HFBJIN_18645 | -
(S)-3-Hydroxydodecanoyl-CoA:NAD+ oxidoreductase | NAD + (S)-3-Hydroxydodecanoyl-CoA <=> H+ + NADH + 3-Oxododecanoyl-CoA | cytosol | 1.1.1.35 | HFBJIN_01740 | -
Hexanoyl-CoA:acetyl-CoA C-acyltransferase | Acetyl-CoA + Hexanoyl-CoA <=> CoA + 3-Oxooctanoyl-CoA | cytosol | 2.3.1.9, 2.3.1.16 | HFBJIN_02335 or HFBJIN_18645 | -
(S)-Hydroxyoctanoyl-CoA:NAD+ oxidoreductase | NAD + (S)-Hydroxyoctanoyl-CoA <=> H+ + NADH + 3-Oxooctanoyl-CoA | cytosol | 1.1.1.35 | HFBJIN_01740 | -
rxn03796 | CoA + Benzoyl acetyl-CoA <=> H+ + Acetyl-CoA + Benzoyl-CoA | cytosol | 2.3.1.9, 2.3.1.16 | HFBJIN_02335 or HFBJIN_18645 | -
Acyl-CoA:acetyl-CoA C-acyltransferase | Acetyl-CoA + Acyl-CoA <=> CoA + 3-Oxoacyl-CoA | cytosol | 2.3.1.9, 2.3.1.16 | HFBJIN_02335 or HFBJIN_18645 | -
(3S)-3-Hydroxyacyl-CoA:NAD+ oxidoreductase | NAD + (S)-3-Hydroxyacyl-CoA <=> H+ + NADH + 3-Oxoacyl-CoA | cytosol | 1.1.1.35 | HFBJIN_01740 | -
Lauroyl-CoA:acetyl-CoA C-acyltransferase | Acetyl-CoA + Lauroyl-CoA <=> CoA + 3-Oxotetradecanoyl-CoA | cytosol | 2.3.1.9, 2.3.1.16 | HFBJIN_02335 or HFBJIN_18645 | -
(S)-3-Hydroxytetradecanoyl-CoA:NAD+ oxidoreductase | H+ + NADH + 3-Oxotetradecanoyl-CoA => NAD + (S)-3-Hydroxytetradecanoyl-CoA | cytosol | 1.1.1.35 | HFBJIN_01740 | -
rxn07681 | Acetyl-CoA + OPC6-CoA <=> CoA + 3-Oxo-OPC8-CoA | cytosol | 2.3.1.9, 2.3.1.16 | HFBJIN_02335 or HFBJIN_18645 | -
rxn07680 | NAD + 3-Hydroxy-OPC8-CoA <=> H+ + NADH + 3-Oxo-OPC8-CoA | cytosol | 1.1.1.35 | HFBJIN_01740 | -
rxn07685 | Acetyl-CoA + OPC4-CoA <=> CoA + 3-Oxo-OPC6-CoA | cytosol | 2.3.1.9, 2.3.1.16 | HFBJIN_02335 or HFBJIN_18645 | -
rxn07684 | NAD + 3-Hydroxy-OPC6-CoA <=> H+ + NADH + 3-Oxo-OPC6-CoA | cytosol | 1.1.1.35 | HFBJIN_01740 | -
rxn07689 | Acetyl-CoA + (+)-7-Isojasmonic acid CoA <=> CoA + 3-Oxo-OPC4-CoA | cytosol | 2.3.1.9, 2.3.1.16 | HFBJIN_02335 or HFBJIN_18645 | -
rxn07688 | NAD + 3-Hydroxy-OPC4-CoA <=> H+ + NADH + 3-Oxo-OPC4-CoA | cytosol | 1.1.1.35 | HFBJIN_01740 | -
rxn07727 | Acetyl-CoA + (4Z,7Z,10Z,13Z,16Z,19Z)-Docosahexaenoyl-CoA <=> CoA + (6Z,9Z,12Z,15Z,18Z,21Z)-3-Oxotetracosahexa-6,9,12,15,18,21-enoyl-CoA | cytosol | 2.3.1.9, 2.3.1.16 | HFBJIN_02335 or HFBJIN_18645 | -
rxn07743 | Acetyl-CoA + (4Z,7Z,10Z,13Z,16Z)-Docosapentaenoyl-CoA <=> CoA + (6Z,9Z,12Z,15Z,18Z)-3-Oxotetracosapenta-6,9,12,15,18-enoyl-CoA | cytosol | 2.3.1.9, 2.3.1.16 | HFBJIN_02335 or HFBJIN_18645 | -
7-methyl-3-oxo-6-octenoyl-CoA:acetyl-CoA C-acyltransferase | CoA + 7-Methyl-3-oxo-6-octenoyl-CoA <=> Acetyl-CoA + 5-Methylhex-4-enoyl-CoA | cytosol | 2.3.1.9, 2.3.1.16 | HFBJIN_02335 or HFBJIN_18645 | -
3-methylcrotonyl-CoA:acetyl-CoA C-acyltransferase | CoA + 5-Methyl-3-oxo-4-hexenoyl-CoA <=> H+ + Acetyl-CoA + Dimethylacryloyl-CoA | cytosol | 2.3.1.9, 2.3.1.16 | HFBJIN_02335 or HFBJIN_18645 | -
(S)-3-Hydroxybutanoyl-CoA:NAD+ oxidoreductase | NAD + (S)-3-Hydroxybutyryl-CoA <=> H+ + NADH + Acetoacetyl-CoA | cytosol | 1.1.1.35 | HFBJIN_01740 | -
3alpha,7alpha,24-trihydroxy-5beta-cholestanoyl-CoA:NAD+ oxidoreductase | NAD + 3alpha,7alpha,24-Trihydroxy-5beta-cholestanoyl-CoA <=> H+ + NADH + 3alpha,7alpha-Dihydroxy-5beta-24-oxocholestanoyl-CoA | cytosol | 1.1.1.35 | HFBJIN_01740 | -
acetyl-CoA C-acyltransferase, putative / 3-ketoacyl-CoA thiolase, putative | CoA + 3alpha,7alpha-Dihydroxy-5beta-24-oxocholestanoyl-CoA => Propionyl-CoA + Chenodeoxyglycocholoyl-CoA | cytosol | 2.3.1.9, 2.3.1.16 | HFBJIN_02335 or HFBJIN_18645 | -
3alpha,7alpha,12alpha,24-tetrahydroxy-5beta-cholestanoyl-CoA:NAD+ oxidoreductase | NAD + 3alpha,7alpha,12alpha,24-Tetrahydroxy-5beta-cholestanoyl-CoA <=> H+ + NADH + 3alpha,7alpha,12alpha-Trihydroxy-5beta-24-oxocholestanoyl-CoA | cytosol | 1.1.1.35 | HFBJIN_01740 | -
3alpha,7alpha,12alpha,24-tetrahydroxy-5beta-cholestanoyl-CoA:NAD+ oxidoreductase | NAD + (24R,25R)-3alpha,7alpha,12alpha,24-Tetrahydroxy-5beta-cholestan-26- oyl-CoA <=> H+ + NADH + 3alpha,7alpha,12alpha-Trihydroxy-5beta-24-oxocholestanoyl-CoA | cytosol | 1.1.1.35 | HFBJIN_01740 | -
(3S)-3-Hydroxyacyl-CoA:NAD+ oxidoreductase | NAD + (Hydroxymethylphenyl)succinyl-CoA <=> H+ + NADH + Benzoylsuccinyl-CoA | cytosol | 1.1.1.35 | HFBJIN_01740 | -
(S)-3-hydroxyacyl-CoA:NAD+ oxidoreductase | H+ + NADH + 3-Oxoadipyl-CoA => NAD + (3S)-3-Hydroxyadipyl-CoA | cytosol | 1.1.1.35 | HFBJIN_01740 | -
3-hydroxy-5-methylhex-4-enoyl-CoA:NAD+ oxidoreductase | NAD + 3-Hydroxy-5-methylhex-4-enoyl-CoA <=> H+ + NADH + 5-Methyl-3-oxo-4-hexenoyl-CoA | cytosol | 1.1.1.35 | HFBJIN_01740 | -
3-hydroxyacyl-CoA dehydrogenase (3-oxooctadecanoyl-CoA) | NAD + (S)-3-Hydroxyoctadecanoyl-CoA => H+ + NADH + 3-Oxostearoyl-CoA | cytosol | 1.1.1.35 | HFBJIN_01740 | -
3-ketoacyl-CoA thiolase | CoA + 3-Oxostearoyl-CoA => H+ + Acetyl-CoA + Palmitoyl-CoA | cytosol | 2.3.1.9, 2.3.1.16 | HFBJIN_02335 or HFBJIN_18645 | -
3-Hydroxy-2-methylpropanoate:NAD+ oxidoreductase | NAD + (2R)-3-hydroxy-2-methylpropanoate <=> H+ + NADH + (2S)-2-methyl-3-oxopropanoate | cytosol | 1.1.1.35 | HFBJIN_01740 | -

Genes: HFBJIN_02335, HFBJIN_18645, HFBJIN_01740

Subsystem: 4-hydroxybenzoate biosynthesis III (plants)